AGORA2 Parabacteroides merdae CL09T00C40: Glycolysis/gluconeogenesis
Organism: Parabacteroides merdae CL09T00C40
24 reactions and 27 genes.
Reactions are grouped by the subsystem they have in other AGORA2 strains.

reaction | equation | compartment | EC | gene rule | PMID
6PHBG: 6-phospho-beta-glucosidase | Water + Salicin 6-phosphate → 2-(Hydroxymethyl)phenol + D-Glucose 6-phosphate | cytoplasm | 3.2.1.86 | - | -
G6PI: alpha-D-Glucose 6-phosphate ketol-isomerase | D-Glucose 6-phosphate ⇌ beta-D-glucose 6-phosphate | cytoplasm | 5.3.1.9 | HMPREF1078_RS10075 | -
G6PI3: beta-D-Glucose 6-phosphate ketol-isomerase | beta-D-glucose 6-phosphate ⇌ D-Fructose 6-phosphate | cytoplasm | 5.3.1.9 | HMPREF1078_RS10075 | -
PFK: Phosphofructokinase | ATP + D-Fructose 6-phosphate → ADP + D-Fructose 1,6-bisphosphate + proton | cytoplasm | 2.7.1.11 | HMPREF1078_RS11090 or HMPREF1078_RS07070 or HMPREF1078_RS08190 | -
FBA: Fructose-Bisphosphate Aldolase | D-Fructose 1,6-bisphosphate ⇌ Dihydroxyacetone phosphate + Glyceraldehyde 3-phosphate | cytoplasm | 4.1.2.13 | HMPREF1078_RS16065 or HMPREF1078_RS08210 or HMPREF1078_RS09955 | -
TPI: Triose-Phosphate Isomerase | Dihydroxyacetone phosphate ⇌ Glyceraldehyde 3-phosphate | cytoplasm | 5.3.1.1 | HMPREF1078_RS12745 | -
GAPD: Glyceraldehyde-3-Phosphate Dehydrogenase | Glyceraldehyde 3-phosphate + Nicotinamide adenine dinucleotide + hydrogenphosphate ⇌ 3-Phospho-D-glyceroyl phosphate + proton + Nicotinamide adenine dinucleotide - reduced | cytoplasm | 1.2.1.12, 1.2.1.59 | HMPREF1078_RS15885 | -
PGK: Phosphoglycerate Kinase | 3-Phospho-D-glycerate + ATP ⇌ 3-Phospho-D-glyceroyl phosphate + ADP | cytoplasm | 2.7.2.3 | HMPREF1078_RS08490 | -
FBP: Fructose-Bisphosphatase | D-Fructose 1,6-bisphosphate + Water → D-Fructose 6-phosphate + hydrogenphosphate | cytoplasm | 3.1.3.11 | HMPREF1078_RS10365 | -
PGI: Glucose-6-Phosphate Isomerase | D-Glucose 6-phosphate ⇌ D-Fructose 6-phosphate | cytoplasm | 5.3.1.9 | HMPREF1078_RS10075 | -
PGMT2: phosphoglucomutase | beta D-Glucose 1-phosphate ⇌ beta-D-glucose 6-phosphate | cytoplasm | 5.4.2.2 | HMPREF1078_RS10080 | -
PGMT: Phosphoglucomutase | D-Glucose 1-phosphate ⇌ D-Glucose 6-phosphate | cytoplasm | 5.4.2.2, 5.4.2.5, 5.4.2.8 | HMPREF1078_RS13980 | -
ACS: Acetyl Coenzyme A Synthetase | Acetate + ATP + Coenzyme A → Acetyl-CoA + AMP + Diphosphate | cytoplasm | 6.2.1.1 | - | -
PDHbr: pyruvate dehydrogenase (dihydrolipoamide) reversible | S-Acetyldihydrolipoamide + Coenzyme A ⇌ Acetyl-CoA + dihydrolipoamide | cytoplasm | 2.3.1.12 | HMPREF1078_RS01940 | -
PDHc: pyruvate dehydrogenase (dihydrolipoamide dehydrogenase) | dihydrolipoamide + Nicotinamide adenine dinucleotide → proton + lipoamide + Nicotinamide adenine dinucleotide - reduced | cytoplasm | 1.8.1.4 | HMPREF1078_RS06625 or HMPREF1078_RS01950 | -
ENO: Enolase | D-Glycerate 2-phosphate ⇌ Water + Phosphoenolpyruvate | cytoplasm | 4.2.1.11 | HMPREF1078_RS16810 | -
PYK: Pyruvate Kinase | ADP + proton + Phosphoenolpyruvate → ATP + Pyruvate | cytoplasm | 2.7.1.40 | HMPREF1078_RS04695 or HMPREF1078_RS09215 | -
PPDK: Pyruvate,phosphate dikinase. | ATP + hydrogenphosphate + Pyruvate → AMP + proton + Phosphoenolpyruvate + Diphosphate | cytoplasm | 2.7.9.1 | HMPREF1078_RS03420 | -
PPS: phosphoenolpyruvate synthase | ATP + Water + Pyruvate → AMP + 2 proton + Phosphoenolpyruvate + hydrogenphosphate | cytoplasm | 2.7.9.2 | HMPREF1078_RS13325 | -
GALM1r: aldose 1-epimerase (glucose), reversible | beta D-glucose ⇌ D-glucose | cytoplasm | 5.1.3.3 | HMPREF1078_RS11050 or HMPREF1078_RS08705 | -
HEX1: Hexokinase (D-Glucose:ATP) | ATP + D-glucose → ADP + D-Glucose 6-phosphate + proton | cytoplasm | 2.7.1.1, 2.7.1.2 | HMPREF1078_RS10995 | -
HEXb: ATPD-glucose 6-phosphotransferase | ATP + beta D-glucose → ADP + beta-D-glucose 6-phosphate + proton | cytoplasm | 2.7.1.1 | HMPREF1078_RS10995 | -
PFK_2: Phosphofructokinase | ATP + D-Tagatose 6-phosphate → ADP + proton + D-Tagatose 1,6-biphosphate | cytoplasm | 2.7.1.11 | HMPREF1078_RS11090 or HMPREF1078_RS07070 or HMPREF1078_RS08190 | -
PGM: Phosphoglycerate Mutase | D-Glycerate 2-phosphate ⇌ 3-Phospho-D-glycerate | cytoplasm | 5.4.2.1, 5.4.2.11, 5.4.2.12 | HMPREF1078_RS09730 or HMPREF1078_RS08205 or HMPREF1078_RS04580 | -